# Fatty acid metabolism - Paraburkholderia hospita
KEGG pathway phs01212
Organism: Paraburkholderia hospita (Prokaryotes > Bacteria > Betaproteobacteria > Paraburkholderia)
Genes are placed on KEGG's reference pathway by orthology. The organism may not use every step.
Class: Pathway map

Fatty acid biosynthesis, elongation (module M00083, complete in this genome):
1) Acetyl-[acyl-carrier protein] + Malonyl-[acyl-carrier protein] => Acetoacetyl-[acp]. Acetyl-[acyl-carrier protein] + Malonyl-[acyl-carrier protein] <=> Acetoacetyl-[acp] + CO2 + Acyl-carrier protein (R04355, EC 2.3.1.179, 2.3.1.41). Catalysed by 3-oxoacyl-[acyl-carrier-protein] synthase I: C2L64_03905, C2L64_03925; 3-oxoacyl-[acyl-carrier-protein] synthase II: C2L64_03920, fabF (C2L64_04610).
2) Acetoacetyl-[acp] => (3R)-3-Hydroxybutanoyl-[acyl-carrier protein]. (3R)-3-Hydroxybutanoyl-[acyl-carrier protein] + NADP+ <=> Acetoacetyl-[acp] + NADPH + H+ (R04533, EC 1.1.1.100). Catalysed by 3-oxoacyl-[acyl-carrier protein] reductase: C2L64_01915, C2L64_03915, fabG (C2L64_04600), C2L64_07310, C2L64_09945, C2L64_11670, fabG (C2L64_12215), C2L64_25320, C2L64_30125, C2L64_35890, C2L64_40040, C2L64_40505, C2L64_42565, C2L64_42845, C2L64_43005.
3) (3R)-3-Hydroxybutanoyl-[acyl-carrier protein] => But-2-enoyl-[acyl-carrier protein]. (3R)-3-Hydroxybutanoyl-[acyl-carrier protein] <=> But-2-enoyl-[acyl-carrier protein] + H2O (R04428, EC 4.2.1.59). Catalysed by 3-hydroxyacyl-[acyl-carrier-protein] dehydratase: fabZ (C2L64_06645).
4) But-2-enoyl-[acyl-carrier protein] => Butyryl-[acp]. Butyryl-[acp] + NAD+ <=> But-2-enoyl-[acyl-carrier protein] + NADH + H+ (R04429, EC 1.3.1.9). Catalysed by enoyl-[acyl-carrier protein] reductase I: C2L64_06325, C2L64_28865; enoyl-[acyl-carrier protein] reductase II: C2L64_33420. Alternatively: Butyryl-[acp] + NADP+ <=> But-2-enoyl-[acyl-carrier protein] + NADPH + H+ (R04430, EC 1.3.1.10). Catalysed by enoyl-[acyl-carrier protein] reductase I: C2L64_06325, C2L64_28865.
5) Butyryl-[acp] + Malonyl-[acyl-carrier protein] => 3-Oxohexanoyl-[acp]. Butyryl-[acp] + Malonyl-[acyl-carrier protein] <=> 3-Oxohexanoyl-[acp] + CO2 + Acyl-carrier protein (R04952, EC 2.3.1.179, 2.3.1.41). Catalysed by 3-oxoacyl-[acyl-carrier-protein] synthase I: C2L64_03905, C2L64_03925; 3-oxoacyl-[acyl-carrier-protein] synthase II: C2L64_03920, fabF.
6) 3-Oxohexanoyl-[acp] => (3R)-3-Hydroxyhexanoyl-[acyl-carrier protein]. (3R)-3-Hydroxyhexanoyl-[acyl-carrier protein] + NADP+ <=> 3-Oxohexanoyl-[acp] + NADPH + H+ (R04953, EC 1.1.1.100). Catalysed by 3-oxoacyl-[acyl-carrier protein] reductase: C2L64_01915, C2L64_03915, fabG, C2L64_07310, C2L64_09945, C2L64_11670, C2L64_25320, C2L64_30125, C2L64_35890, C2L64_40040, C2L64_40505, C2L64_42565, C2L64_42845, C2L64_43005.
7) (3R)-3-Hydroxyhexanoyl-[acyl-carrier protein] => trans-Hex-2-enoyl-[acp]. (3R)-3-Hydroxyhexanoyl-[acyl-carrier protein] <=> trans-Hex-2-enoyl-[acp] + H2O (R04954, EC 4.2.1.59). Catalysed by 3-hydroxyacyl-[acyl-carrier-protein] dehydratase: fabZ.
8) trans-Hex-2-enoyl-[acp] => Hexanoyl-[acp]. Hexanoyl-[acp] + NAD+ <=> trans-Hex-2-enoyl-[acp] + NADH + H+ (R04955, EC 1.3.1.9). Catalysed by enoyl-[acyl-carrier protein] reductase I: C2L64_06325, C2L64_28865; enoyl-[acyl-carrier protein] reductase II: C2L64_33420. Alternatively: Hexanoyl-[acp] + NADP+ <=> trans-Hex-2-enoyl-[acp] + NADPH + H+ (R04956, EC 1.3.1.10). Catalysed by enoyl-[acyl-carrier protein] reductase I: C2L64_06325, C2L64_28865.
9) Hexanoyl-[acp] + Malonyl-[acyl-carrier protein] => 3-Oxooctanoyl-[acp]. Hexanoyl-[acp] + Malonyl-[acyl-carrier protein] <=> 3-Oxooctanoyl-[acp] + CO2 + Acyl-carrier protein (R04957, EC 2.3.1.179, 2.3.1.41). Catalysed by 3-oxoacyl-[acyl-carrier-protein] synthase I: C2L64_03905, C2L64_03925; 3-oxoacyl-[acyl-carrier-protein] synthase II: C2L64_03920, fabF.
10) 3-Oxooctanoyl-[acp] => (3R)-3-Hydroxyoctanoyl-[acyl-carrier protein]. (3R)-3-Hydroxyoctanoyl-[acyl-carrier protein] + NADP+ <=> 3-Oxooctanoyl-[acp] + NADPH + H+ (R04536, EC 1.1.1.100). Catalysed by 3-oxoacyl-[acyl-carrier protein] reductase: C2L64_01915, C2L64_03915, fabG, C2L64_07310, C2L64_09945, C2L64_11670, C2L64_25320, C2L64_30125, C2L64_35890, C2L64_40040, C2L64_40505, C2L64_42565, C2L64_42845, C2L64_43005.
11) (3R)-3-Hydroxyoctanoyl-[acyl-carrier protein] => trans-Oct-2-enoyl-[acp]. (3R)-3-Hydroxyoctanoyl-[acyl-carrier protein] <=> trans-Oct-2-enoyl-[acp] + H2O (R04537, EC 4.2.1.59). Catalysed by 3-hydroxyacyl-[acyl-carrier-protein] dehydratase: fabZ.
12) trans-Oct-2-enoyl-[acp] => Octanoyl-[acp]. Octanoyl-[acp] + NAD+ <=> trans-Oct-2-enoyl-[acp] + NADH + H+ (R04958, EC 1.3.1.9). Catalysed by enoyl-[acyl-carrier protein] reductase I: C2L64_06325, C2L64_28865; enoyl-[acyl-carrier protein] reductase II: C2L64_33420. Alternatively: Octanoyl-[acp] + NADP+ <=> trans-Oct-2-enoyl-[acp] + NADPH + H+ (R04959, EC 1.3.1.10). Catalysed by enoyl-[acyl-carrier protein] reductase I: C2L64_06325, C2L64_28865.
13) Octanoyl-[acp] + Malonyl-[acyl-carrier protein] => 3-Oxodecanoyl-[acp]. Octanoyl-[acp] + Malonyl-[acyl-carrier protein] <=> 3-Oxodecanoyl-[acp] + CO2 + Acyl-carrier protein (R04960, EC 2.3.1.179, 2.3.1.41). Catalysed by 3-oxoacyl-[acyl-carrier-protein] synthase I: C2L64_03905, C2L64_03925; 3-oxoacyl-[acyl-carrier-protein] synthase II: C2L64_03920, fabF.
14) 3-Oxodecanoyl-[acp] => (3R)-3-Hydroxydecanoyl-[acyl-carrier protein]. (3R)-3-Hydroxydecanoyl-[acyl-carrier protein] + NADP+ <=> 3-Oxodecanoyl-[acp] + NADPH (R04534, EC 1.1.1.100). Catalysed by 3-oxoacyl-[acyl-carrier protein] reductase: C2L64_01915, C2L64_03915, fabG, C2L64_07310, C2L64_09945, C2L64_11670, C2L64_25320, C2L64_30125, C2L64_35890, C2L64_40040, C2L64_40505, C2L64_42565, C2L64_42845, C2L64_43005.
15) (3R)-3-Hydroxydecanoyl-[acyl-carrier protein] => trans-Dec-2-enoyl-[acp]. (3R)-3-Hydroxydecanoyl-[acyl-carrier protein] <=> trans-Dec-2-enoyl-[acp] + H2O (R04535, EC 4.2.1.59). Catalysed by 3-hydroxyacyl-[acyl-carrier-protein] dehydratase: fabZ.
16) trans-Dec-2-enoyl-[acp] => Decanoyl-[acp]. Decanoyl-[acp] + NAD+ <=> trans-Dec-2-enoyl-[acp] + NADH + H+ (R04961, EC 1.3.1.9). Catalysed by enoyl-[acyl-carrier protein] reductase I: C2L64_06325, C2L64_28865; enoyl-[acyl-carrier protein] reductase II: C2L64_33420. Alternatively: Decanoyl-[acp] + NADP+ <=> trans-Dec-2-enoyl-[acp] + NADPH + H+ (R04962, EC 1.3.1.10). Catalysed by enoyl-[acyl-carrier protein] reductase I: C2L64_06325, C2L64_28865.
17) Decanoyl-[acp] + Malonyl-[acyl-carrier protein] => 3-Oxododecanoyl-[acp]. Decanoyl-[acp] + Malonyl-[acyl-carrier protein] <=> 3-Oxododecanoyl-[acp] + CO2 + Acyl-carrier protein (R04963, EC 2.3.1.179, 2.3.1.41). Catalysed by 3-oxoacyl-[acyl-carrier-protein] synthase I: C2L64_03905, C2L64_03925; 3-oxoacyl-[acyl-carrier-protein] synthase II: C2L64_03920, fabF.
18) 3-Oxododecanoyl-[acp] => (3R)-3-Hydroxydodecanoyl-[acyl-carrier protein]. (3R)-3-Hydroxydodecanoyl-[acyl-carrier protein] + NADP+ <=> 3-Oxododecanoyl-[acp] + NADPH + H+ (R04964, EC 1.1.1.100). Catalysed by 3-oxoacyl-[acyl-carrier protein] reductase: C2L64_01915, C2L64_03915, fabG, C2L64_07310, C2L64_09945, C2L64_11670, C2L64_25320, C2L64_30125, C2L64_35890, C2L64_40040, C2L64_40505, C2L64_42565, C2L64_42845, C2L64_43005.
19) (3R)-3-Hydroxydodecanoyl-[acyl-carrier protein] => trans-Dodec-2-enoyl-[acp]. (3R)-3-Hydroxydodecanoyl-[acyl-carrier protein] <=> trans-Dodec-2-enoyl-[acp] + H2O (R04965, EC 4.2.1.59). Catalysed by 3-hydroxyacyl-[acyl-carrier-protein] dehydratase: fabZ.
20) trans-Dodec-2-enoyl-[acp] => Dodecanoyl-[acyl-carrier protein]. Dodecanoyl-[acyl-carrier protein] + NAD+ <=> trans-Dodec-2-enoyl-[acp] + NADH + H+ (R04724, EC 1.3.1.9). Catalysed by enoyl-[acyl-carrier protein] reductase I: C2L64_06325, C2L64_28865; enoyl-[acyl-carrier protein] reductase II: C2L64_33420. Alternatively: Dodecanoyl-[acyl-carrier protein] + NADP+ <=> trans-Dodec-2-enoyl-[acp] + NADPH + H+ (R04725, EC 1.3.1.10). Catalysed by enoyl-[acyl-carrier protein] reductase I: C2L64_06325, C2L64_28865.
21) Dodecanoyl-[acyl-carrier protein] + Malonyl-[acyl-carrier protein] => 3-Oxotetradecanoyl-[acp]. Dodecanoyl-[acyl-carrier protein] + Malonyl-[acyl-carrier protein] <=> 3-Oxotetradecanoyl-[acp] + CO2 + Acyl-carrier protein (R04726, EC 2.3.1.179, 2.3.1.41). Catalysed by 3-oxoacyl-[acyl-carrier-protein] synthase I: C2L64_03905, C2L64_03925; 3-oxoacyl-[acyl-carrier-protein] synthase II: C2L64_03920, fabF.
22) 3-Oxotetradecanoyl-[acp] => (3R)-3-Hydroxytetradecanoyl-[acyl-carrier protein]. (3R)-3-Hydroxytetradecanoyl-[acyl-carrier protein] + NADP+ <=> 3-Oxotetradecanoyl-[acp] + NADPH + H+ (R04566, EC 1.1.1.100). Catalysed by 3-oxoacyl-[acyl-carrier protein] reductase: C2L64_01915, C2L64_03915, fabG, C2L64_07310, C2L64_09945, C2L64_11670, C2L64_25320, C2L64_30125, C2L64_35890, C2L64_40040, C2L64_40505, C2L64_42565, C2L64_42845, C2L64_43005.
23) (3R)-3-Hydroxytetradecanoyl-[acyl-carrier protein] => trans-Tetradec-2-enoyl-[acp]. (3R)-3-Hydroxytetradecanoyl-[acyl-carrier protein] <=> trans-Tetradec-2-enoyl-[acp] + H2O (R04568, EC 4.2.1.59). Catalysed by 3-hydroxyacyl-[acyl-carrier-protein] dehydratase: fabZ.
24) trans-Tetradec-2-enoyl-[acp] => Tetradecanoyl-[acp]. Tetradecanoyl-[acp] + NAD+ <=> trans-Tetradec-2-enoyl-[acp] + NADH + H+ (R04966, EC 1.3.1.9). Catalysed by enoyl-[acyl-carrier protein] reductase I: C2L64_06325, C2L64_28865; enoyl-[acyl-carrier protein] reductase II: C2L64_33420. Alternatively: Tetradecanoyl-[acp] + NADP+ <=> trans-Tetradec-2-enoyl-[acp] + NADPH + H+ (R04967, EC 1.3.1.10). Catalysed by enoyl-[acyl-carrier protein] reductase I: C2L64_06325, C2L64_28865.
25) Tetradecanoyl-[acp] + Malonyl-[acyl-carrier protein] => 3-Oxohexadecanoyl-[acp]. Tetradecanoyl-[acp] + Malonyl-[acyl-carrier protein] <=> 3-Oxohexadecanoyl-[acp] + CO2 + Acyl-carrier protein (R04968, EC 2.3.1.179, 2.3.1.41). Catalysed by 3-oxoacyl-[acyl-carrier-protein] synthase I: C2L64_03905, C2L64_03925; 3-oxoacyl-[acyl-carrier-protein] synthase II: C2L64_03920, fabF.
26) 3-Oxohexadecanoyl-[acp] => (3R)-3-Hydroxypalmitoyl-[acyl-carrier protein]. (3R)-3-Hydroxypalmitoyl-[acyl-carrier protein] + NADP+ <=> 3-Oxohexadecanoyl-[acp] + NADPH + H+ (R04543, EC 1.1.1.100). Catalysed by 3-oxoacyl-[acyl-carrier protein] reductase: C2L64_01915, C2L64_03915, fabG, C2L64_07310, C2L64_09945, C2L64_11670, C2L64_25320, C2L64_30125, C2L64_35890, C2L64_40040, C2L64_40505, C2L64_42565, C2L64_42845, C2L64_43005.
27) (3R)-3-Hydroxypalmitoyl-[acyl-carrier protein] => trans-Hexadec-2-enoyl-[acp]. (3R)-3-Hydroxypalmitoyl-[acyl-carrier protein] <=> trans-Hexadec-2-enoyl-[acp] + H2O (R04544, EC 4.2.1.59). Catalysed by 3-hydroxyacyl-[acyl-carrier-protein] dehydratase: fabZ.
28) trans-Hexadec-2-enoyl-[acp] => Hexadecanoyl-[acp]. Hexadecanoyl-[acp] + NAD+ <=> trans-Hexadec-2-enoyl-[acp] + NADH + H+ (R04969, EC 1.3.1.9). Catalysed by enoyl-[acyl-carrier protein] reductase I: C2L64_06325, C2L64_28865; enoyl-[acyl-carrier protein] reductase II: C2L64_33420. Alternatively: Hexadecanoyl-[acp] + NADP+ <=> trans-Hexadec-2-enoyl-[acp] + NADPH + H+ (R04970, EC 1.3.1.10). Catalysed by enoyl-[acyl-carrier protein] reductase I: C2L64_06325, C2L64_28865.

beta-Oxidation (module M00087, complete in this genome):
1) Palmitoyl-CoA => trans-Hexadec-2-enoyl-CoA. Palmitoyl-CoA + FAD <=> trans-Hexadec-2-enoyl-CoA + FADH2 (R01279, EC 1.3.8.7, 1.3.99.-). Catalysed by acyl-CoA dehydrogenase: C2L64_11340, C2L64_18745, C2L64_27865, C2L64_38450, C2L64_40690; acyl-CoA dehydrogenase: C2L64_09935.
2) trans-Hexadec-2-enoyl-CoA <=> (S)-3-Hydroxyhexadecanoyl-CoA. (S)-3-Hydroxyhexadecanoyl-CoA <=> trans-Hexadec-2-enoyl-CoA + H2O (R04738, EC 4.2.1.17). Catalysed by enoyl-CoA hydratase: C2L64_16025, C2L64_51885.
3) (S)-3-Hydroxyhexadecanoyl-CoA <=> 3-Oxopalmitoyl-CoA. (S)-3-Hydroxyhexadecanoyl-CoA + NAD+ <=> 3-Oxopalmitoyl-CoA + NADH + H+ (R04737, EC 1.1.1.35). Catalysed by 3-hydroxyacyl-CoA dehydrogenase: C2L64_02165, C2L64_08700, C2L64_41860, C2L64_44210.
4) 3-Oxopalmitoyl-CoA <=> Tetradecanoyl-CoA + Acetyl-CoA. Tetradecanoyl-CoA + Acetyl-CoA <=> CoA + 3-Oxopalmitoyl-CoA (R03991, EC 2.3.1.16). Catalysed by acetyl-CoA acyltransferase: C2L64_02170.
5) Tetradecanoyl-CoA => trans-Tetradec-2-enoyl-CoA. Tetradecanoyl-CoA + FAD <=> trans-Tetradec-2-enoyl-CoA + FADH2 (R03990, EC 1.3.8.7, 1.3.99.-). Catalysed by acyl-CoA dehydrogenase: C2L64_11340, C2L64_18745, C2L64_27865, C2L64_38450, C2L64_40690; acyl-CoA dehydrogenase: C2L64_09935.
6) trans-Tetradec-2-enoyl-CoA <=> (S)-3-Hydroxytetradecanoyl-CoA. (S)-3-Hydroxytetradecanoyl-CoA <=> trans-Tetradec-2-enoyl-CoA + H2O (R04740, EC 4.2.1.17). Catalysed by enoyl-CoA hydratase: C2L64_16025, C2L64_51885.
7) (S)-3-Hydroxytetradecanoyl-CoA <=> 3-Oxotetradecanoyl-CoA. (S)-3-Hydroxytetradecanoyl-CoA + NAD+ <=> 3-Oxotetradecanoyl-CoA + NADH (R04739, EC 1.1.1.35). Catalysed by 3-hydroxyacyl-CoA dehydrogenase: C2L64_02165, C2L64_08700, C2L64_41860, C2L64_44210.
8) 3-Oxotetradecanoyl-CoA <=> Lauroyl-CoA + Acetyl-CoA. Lauroyl-CoA + Acetyl-CoA <=> CoA + 3-Oxotetradecanoyl-CoA (R03858, EC 2.3.1.16). Catalysed by acetyl-CoA acyltransferase: C2L64_02170.
9) Lauroyl-CoA => 2-trans-Dodecenoyl-CoA. Lauroyl-CoA + FAD <=> 2-trans-Dodecenoyl-CoA + FADH2 (R03857, EC 1.3.8.7, 1.3.99.-). Catalysed by acyl-CoA dehydrogenase: C2L64_11340, C2L64_18745, C2L64_27865, C2L64_38450, C2L64_40690; acyl-CoA dehydrogenase: C2L64_09935.
10) 2-trans-Dodecenoyl-CoA <=> (S)-3-Hydroxydodecanoyl-CoA. (S)-3-Hydroxydodecanoyl-CoA <=> 2-trans-Dodecenoyl-CoA + H2O (R04170, EC 4.2.1.17). Catalysed by enoyl-CoA hydratase: C2L64_16025, C2L64_51885.
11) (S)-3-Hydroxydodecanoyl-CoA <=> 3-Oxododecanoyl-CoA. (S)-3-Hydroxydodecanoyl-CoA + NAD+ <=> 3-Oxododecanoyl-CoA + NADH + H+ (R04741, EC 1.1.1.35). Catalysed by 3-hydroxyacyl-CoA dehydrogenase: C2L64_02165, C2L64_08700, C2L64_41860, C2L64_44210.
12) 3-Oxododecanoyl-CoA <=> Decanoyl-CoA + Acetyl-CoA. Decanoyl-CoA + Acetyl-CoA <=> CoA + 3-Oxododecanoyl-CoA (R04742, EC 2.3.1.16). Catalysed by acetyl-CoA acyltransferase: C2L64_02170.
13) Decanoyl-CoA => trans-Dec-2-enoyl-CoA. Decanoyl-CoA + FAD <=> trans-Dec-2-enoyl-CoA + FADH2 (R04754, EC 1.3.8.7, 1.3.99.-). Catalysed by acyl-CoA dehydrogenase: C2L64_11340, C2L64_18745, C2L64_27865, C2L64_38450, C2L64_40690; acyl-CoA dehydrogenase: C2L64_09935.
14) trans-Dec-2-enoyl-CoA <=> (S)-Hydroxydecanoyl-CoA. (S)-Hydroxydecanoyl-CoA <=> trans-Dec-2-enoyl-CoA + H2O (R04744, EC 4.2.1.17). Catalysed by enoyl-CoA hydratase: C2L64_16025, C2L64_51885.
15) (S)-Hydroxydecanoyl-CoA <=> 3-Oxodecanoyl-CoA. (S)-Hydroxydecanoyl-CoA + NAD+ <=> 3-Oxodecanoyl-CoA + NADH + H+ (R04743, EC 1.1.1.35). Catalysed by 3-hydroxyacyl-CoA dehydrogenase: C2L64_02165, C2L64_08700, C2L64_41860, C2L64_44210.
16) 3-Oxodecanoyl-CoA <=> Octanoyl-CoA + Acetyl-CoA. Octanoyl-CoA + Acetyl-CoA <=> CoA + 3-Oxodecanoyl-CoA (R03778, EC 2.3.1.16). Catalysed by acetyl-CoA acyltransferase: C2L64_02170.
17) Octanoyl-CoA => trans-Oct-2-enoyl-CoA. Octanoyl-CoA + FAD <=> trans-Oct-2-enoyl-CoA + FADH2 (R03777, EC 1.3.8.7, 1.3.99.-). Catalysed by acyl-CoA dehydrogenase: C2L64_11340, C2L64_18745, C2L64_27865, C2L64_38450, C2L64_40690; acyl-CoA dehydrogenase: C2L64_09935.
18) trans-Oct-2-enoyl-CoA <=> (S)-3-Hydroxyoctanoyl-CoA. (S)-3-Hydroxyoctanoyl-CoA <=> trans-Oct-2-enoyl-CoA + H2O (R04746, EC 4.2.1.17). Catalysed by enoyl-CoA hydratase: C2L64_16025, C2L64_51885.
19) (S)-3-Hydroxyoctanoyl-CoA <=> 3-Oxooctanoyl-CoA. (S)-3-Hydroxyoctanoyl-CoA + NAD+ <=> 3-Oxooctanoyl-CoA + NADH + H+ (R04745, EC 1.1.1.35). Catalysed by 3-hydroxyacyl-CoA dehydrogenase: C2L64_02165, C2L64_08700, C2L64_41860, C2L64_44210.
20) 3-Oxooctanoyl-CoA <=> Hexanoyl-CoA + Acetyl-CoA. Hexanoyl-CoA + Acetyl-CoA <=> CoA + 3-Oxooctanoyl-CoA (R04747, EC 2.3.1.16). Catalysed by acetyl-CoA acyltransferase: C2L64_02170.
21) Hexanoyl-CoA => trans-Hex-2-enoyl-CoA. Hexanoyl-CoA + FAD <=> trans-Hex-2-enoyl-CoA + FADH2 (R04751, EC 1.3.8.1, 1.3.8.7, 1.3.99.-). Catalysed by butyryl-CoA dehydrogenase: C2L64_01140; acyl-CoA dehydrogenase: C2L64_11340, C2L64_18745, C2L64_27865, C2L64_38450, C2L64_40690; acyl-CoA dehydrogenase: C2L64_09935.
22) trans-Hex-2-enoyl-CoA <=> (S)-Hydroxyhexanoyl-CoA. (S)-Hydroxyhexanoyl-CoA <=> trans-Hex-2-enoyl-CoA + H2O (R04749, EC 4.2.1.17). Catalysed by enoyl-CoA hydratase: C2L64_16025, C2L64_51885.
23) (S)-Hydroxyhexanoyl-CoA <=> 3-Oxohexanoyl-CoA. (S)-Hydroxyhexanoyl-CoA + NAD+ <=> 3-Oxohexanoyl-CoA + NADH + H+ (R04748, EC 1.1.1.35). Catalysed by 3-hydroxyacyl-CoA dehydrogenase: C2L64_02165, C2L64_08700, C2L64_41860, C2L64_44210.
24) 3-Oxohexanoyl-CoA <=> Butanoyl-CoA + Acetyl-CoA. Acetyl-CoA + Butanoyl-CoA <=> CoA + 3-Oxohexanoyl-CoA (R01177, EC 2.3.1.16, 2.3.1.9). Catalysed by acetyl-CoA C-acetyltransferase: C2L64_01150, C2L64_08690, C2L64_08990, C2L64_09025, C2L64_09955, C2L64_20010, C2L64_41855, C2L64_47575; acetyl-CoA acyltransferase: C2L64_02170.
25) Butanoyl-CoA <=> Crotonoyl-CoA. Butanoyl-CoA + FAD <=> FADH2 + Crotonoyl-CoA (R01175, EC 1.3.8.1, 1.3.8.7, 1.3.99.-). Catalysed by butyryl-CoA dehydrogenase: C2L64_01140; acyl-CoA dehydrogenase: C2L64_11340, C2L64_18745, C2L64_27865, C2L64_38450, C2L64_40690; acyl-CoA dehydrogenase: C2L64_09935.
26) Crotonoyl-CoA <=> (S)-3-Hydroxybutanoyl-CoA. (S)-3-Hydroxybutanoyl-CoA <=> Crotonoyl-CoA + H2O (R03026, EC 4.2.1.17). Catalysed by enoyl-CoA hydratase: C2L64_16025, C2L64_51885.
27) (S)-3-Hydroxybutanoyl-CoA <=> Acetoacetyl-CoA. (S)-3-Hydroxybutanoyl-CoA + NAD+ <=> Acetoacetyl-CoA + NADH + H+ (R01975, EC 1.1.1.35). Catalysed by 3-hydroxyacyl-CoA dehydrogenase: C2L64_02165, C2L64_08700, C2L64_41860, C2L64_44210.
28) Acetoacetyl-CoA <=> Acetyl-CoA. 2 Acetyl-CoA <=> CoA + Acetoacetyl-CoA (R00238, EC 2.3.1.16, 2.3.1.9). Catalysed by acetyl-CoA C-acetyltransferase: C2L64_01150, C2L64_08690, C2L64_08990, C2L64_09025, C2L64_09955, C2L64_20010, C2L64_41855, C2L64_47575; acetyl-CoA acyltransferase: C2L64_02170.

Fatty acid biosynthesis, initiation (module M00082, complete in this genome):
1) Acetyl-CoA => Malonyl-CoA. ATP + Acetyl-CoA + HCO3- <=> ADP + Orthophosphate + Malonyl-CoA (R00742, EC 6.4.1.2). Catalysed by acetyl-CoA carboxylase, biotin carboxylase subunit: accC (C2L64_15680); acetyl-CoA carboxylase carboxyl transferase subunit alpha: C2L64_06300; acetyl-CoA carboxylase carboxyl transferase subunit beta: C2L64_31860; acetyl-CoA carboxylase biotin carboxyl carrier protein: C2L64_15675.
2) Malonyl-CoA => Malonyl-[acyl-carrier protein]. Malonyl-CoA + Acyl-carrier protein <=> CoA + Malonyl-[acyl-carrier protein] (R01626, EC 2.3.1.39). Catalysed by [acyl-carrier-protein] S-malonyltransferase: fabD (C2L64_04595).
3) From the substrate of step 1: Acetyl-CoA => Acetyl-[acyl-carrier protein]. Reaction R01624. No gene is listed for this step.
4) Acetyl-[acyl-carrier protein] + Malonyl-[acyl-carrier protein] => Acetoacetyl-[acp]. Reaction R04355 (C2L64_03905, C2L64_03925, C2L64_03920, fabF), as in step 1 of module M00083.
  Alternative to steps 3-4: Acetyl-CoA + Malonyl-[acyl-carrier protein] => Acetoacetyl-[acp]. Acetyl-CoA + Malonyl-[acyl-carrier protein] <=> Acetoacetyl-[acp] + CoA + CO2 (R10707, EC 2.3.1.180). Catalysed by 3-oxoacyl-[acyl-carrier-protein] synthase III: C2L64_04590.

Further reactions:
  Hexadecanoic acid => Palmitoyl-CoA. ATP + Hexadecanoic acid + CoA <=> AMP + Palmitoyl-CoA + Diphosphate (R01280, EC 6.2.1.3). Catalysed by long-chain-fatty-acid---CoA ligase: C2L64_02895, C2L64_09960, C2L64_15970, C2L64_40120, C2L64_42020, C2L64_48980, C2L64_52585.
  Hexadecanoyl-[acp] => 3-Oxostearoyl-[acp]. Hexadecanoyl-[acp] + Malonyl-[acyl-carrier protein] <=> 3-Oxostearoyl-[acp] + Acyl-carrier protein + CO2 (R07762, EC 2.3.1.179, 2.3.1.41). Catalysed by 3-oxoacyl-[acyl-carrier-protein] synthase I: C2L64_03905, C2L64_03925; 3-oxoacyl-[acyl-carrier-protein] synthase II: C2L64_03920, fabF.
  3-Oxostearoyl-[acp] => (3R)-3-Hydroxyoctadecanoyl-[acyl-carrier protein]. 3-Oxostearoyl-[acp] + NADPH + H+ <=> (3R)-3-Hydroxyoctadecanoyl-[acyl-carrier protein] + NADP+ (R07763, EC 1.1.1.100). Catalysed by 3-oxoacyl-[acyl-carrier protein] reductase: C2L64_01915, C2L64_03915, fabG, C2L64_07310, C2L64_09945, C2L64_11670, C2L64_25320, C2L64_30125, C2L64_35890, C2L64_40040, C2L64_40505, C2L64_42565, C2L64_42845, C2L64_43005.
  (3R)-3-Hydroxyoctadecanoyl-[acyl-carrier protein] => (2E)-Octadecenoyl-[acp]. (3R)-3-Hydroxyoctadecanoyl-[acyl-carrier protein] <=> (2E)-Octadecenoyl-[acp] + H2O (R07764, EC 2.3.1.-, 4.2.1.-). Catalysed by 3-hydroxyacyl-[acyl-carrier-protein] dehydratase: fabZ.
  (2E)-Octadecenoyl-[acp] => Octadecanoyl-[acyl-carrier protein]. (2E)-Octadecenoyl-[acp] + NADH + H+ <=> Octadecanoyl-[acyl-carrier protein] + NAD+ (R07765, EC 1.3.1.9). Catalysed by enoyl-[acyl-carrier protein] reductase I: C2L64_06325, C2L64_28865; enoyl-[acyl-carrier protein] reductase II: C2L64_33420.
  Links Stearoyl-CoA and Oleoyl-CoA. Stearoyl-CoA + 2 Ferrocytochrome b5 + Oxygen + 2 H+ <=> Oleoyl-CoA + 2 Ferricytochrome b5 + 2 H2O (R02222, EC 1.14.19.1). Catalysed by stearoyl-CoA desaturase (Delta-9 desaturase): C2L64_03205, C2L64_34570.

Modules complete in this genome:
  beta-Oxidation, acyl-CoA synthesis (M00086)
  Fatty acid biosynthesis, initiation (M00082)
  Fatty acid biosynthesis, elongation (M00083)
  beta-Oxidation (M00087)
